One subsystem of Gut microbiome atlas model msp_0968c, a genome-scale metabolic model of Veillonella magna (metagenomic species pangenome msp_0968c): 10 reactions.
The model file names no subsystems; reactions are grouped by the subsystem or pathway that their identifiers have in BiGG, VMH, KEGG or MetaCyc, so a group may be only a fragment of its pathway.

1. (R,R)-Tartrate hydro-lyase, EC 4.2.1.32, 4.2.1.81
   Tartrate => H2O + Oxaloacetate  (cytosol)

2. 4-Hydroxy-2-oxoglutarate glyoxylate-lyase, EC 4.1.3.16, 4.1.1.3, 4.1.2.14
   4-Hydroxy-2-oxoglutarate => Pyruvate + Glyoxalate  (cytosol)

3. Glycolate:NADP+ oxidoreductase, EC 1.1.1.79, 1.1.1.26
   NADPH + Glyoxalate + H+ => NADP + Glycolate  (cytosol)

4. Glycolate:NAD+ oxidoreductase, EC 1.1.1.26, 1.1.1.29
   NADH + Glyoxalate + H+ => NAD + Glycolate  (cytosol)

5. Formate:NAD+ oxidoreductase, EC 1.2.1.2
   NAD + Formate => NADH + CO2  (cytosol)

6. glycine synthase, EC 2.1.2.10
   NAD + Glycine + Tetrahydrofolate <=> NADH + CO2 + NH3 + 5-10-Methylenetetrahydrofolate  (cytosol)

7. Glycol:NAD+ oxidoreductase, EC 1.1.1.77
   NAD + 1,2-Ethanediol <=> NADH + H+ + Glycolaldehyde  (cytosol)

8. D-Ribulose 1,5-bisphosphate carboxy-lyase (dimerizing), EC 4.1.1.39
   O2 + D-Ribulose 1,5-bisphosphate => 2 H+ + 3-Phosphoglycerate + 2-Phosphoglycolate  (cytosol)

9. 2-Phosphoglycolate phosphohydrolase, EC 3.1.3.18
   H2O + 2-Phosphoglycolate => Phosphate + H+ + Glycolate  (cytosol)

10. L-Glutamate:ferredoxin oxidoreductase (transaminating), EC 1.4.7.1
   2-Oxoglutarate + L-Glutamine + 2 H+ + 2 Reducedferredoxin => 2 L-Glutamate + 2 Oxidizedferredoxin  (cytosol)

Subsystem: Glyoxylate and dicarboxylate metabolism